One subsystem of iPC815 (BioModels BIOMD0000001082), a genome-scale metabolic model of an unnamed organism: 24 reactions and 24 genes.
The model assigns no subsystems; reactions are grouped by the KEGG pathway of their KEGG reaction, so a group may be only a fragment of its pathway.

1. Galactokinase, EC 2.7.1.6
   ATP + D-Galactose <-> ADP + Alpha-D-Galactose 1-phosphate + H+  (cytosol)
   Genes: galK [YPO1137]

2. UDPglucose--hexose-1-phosphate uridylyltransferase, EC 2.7.7.12
   Alpha-D-Galactose 1-phosphate + UDPglucose <-> D-Glucose 1-phosphate + UDPgalactose  (cytosol)
   Genes: galT [YPO1138]

3. Glucose-1-phosphate adenylyltransferase, EC 2.7.7.27
   ATP + D-Glucose 1-phosphate + H+ -> ADPglucose + Diphosphate  (cytosol)
   Genes: glgC [YPO3940]

4. UTP-glucose-1-phosphate uridylyltransferase (irreversible), EC 2.7.7.9, 2.7.7.64
   D-Glucose 1-phosphate + H+ + UTP -> Diphosphate + UDPglucose  (cytosol)
   Genes: galU [YPO1539] and galF [YPO1540]

5. UDPglucose 4-epimerase, EC 5.1.3.2
   UDPglucose <-> UDPgalactose  (cytosol)
   Genes: galE [YPO1139]

6. UDPglucose 6-dehydrogenase, EC 1.1.1.22
   H2O + 2 NAD+ + UDPglucose -> 3 H+ + 2 NADH + UDP-D-glucuronate  (cytosol)
   Genes: YPO2174

7. UDP-glucuronate C-4'' decarboxylase, EC 1.1.1.305
   NAD+ + UDP-D-glucuronate -> CO2 + NADH + UDP-4-keto-pyranose  (cytosol)
   Genes: YPO2420

8. UDP-4''-ketopentose:UDP-4-amino-4-deoxy-L-arabinose aminotransferase, EC 2.6.1.87
   L-Glutamate + UDP-4-keto-pyranose <-> 2-Oxoglutarate + Uridine 5''-diphospho-{beta}-4-deoxy-4-amino-L-arabinose  (cytosol)
   Genes: YPO2422

9. UDP-L-Ara4N formyltransferase, EC 2.1.2.13
   10-Formyltetrahydrofolate + Uridine 5''-diphospho-{beta}-4-deoxy-4-amino-L-arabinose -> H+ + 5,6,7,8-Tetrahydrofolate + Uridine 5''-diphospho-{beta}-4-deoxy-4-formamido-L-arabinose  (cytosol)
   Genes: YPO2420

10. Alpha-D-glucose cytidylyltransferase, EC 2.7.7.33
   CTP + D-Glucose 1-phosphate + H+ <-> CDP-glucose + Diphosphate  (cytosol)
   Genes: ddhA [YPO3115]

11. N-acetylglucosamine kinase, EC 2.7.1.59
   N-Acetyl-D-glucosamine + ATP -> N-Acetyl-D-glucosamine 6-phosphate + ADP + H+  (cytosol)
   Genes: YPO1629

12. N-acetylmannosamine 6-phosphate epimerase, EC 5.1.3.9
   N-Acetyl-D-mannosamine 6-phosphate <-> N-Acetyl-D-glucosamine 6-phosphate  (cytosol)
   Genes: YPO3023

13. N-acetylglucosamine-6-phosphate deacetylase, EC 3.5.1.25
   N-Acetyl-D-glucosamine 6-phosphate + H2O -> Acetate + D-Glucosamine 6-phosphate  (cytosol)
   Genes: nagA [YPO2626]

14. Glucosamine-6-phosphate deaminase, EC 3.5.99.6
   D-Glucosamine 6-phosphate + H2O -> D-Fructose 6-phosphate + Ammonium  (cytosol)
   Genes: nagB [YPO2627]

15. Mannose-6-phosphate isomerase, EC 5.3.1.8
   D-Mannose 6-phosphate <-> D-Fructose 6-phosphate  (cytosol)
   Genes: manA [YPO2263]

16. Phosphoglucosamine mutase, EC 5.4.2.10
   D-Glucosamine 1-phosphate <-> D-Glucosamine 6-phosphate  (cytosol)
   Genes: glmM [YPO3500]

17. N-Acetylneuraminate lyase, EC 4.1.3.3
   N-Acetylneuraminate -> N-Acetyl-D-mannosamine + Pyruvate  (cytosol)
   Genes: nanA [YPO3024]

18. N-acetyl-D-mannosamine kinase, EC 2.7.1.60
   N-Acetyl-D-mannosamine + ATP -> N-Acetyl-D-mannosamine 6-phosphate + ADP + H+  (cytosol)
   Genes: YPO3020

19. Mannose-1-phosphate guanylyltransferase (GDP), EC 2.7.7.22
   GDP + H+ + D-Mannose 1-phosphate -> GDP-D-mannose + Phosphate  (cytosol)
   Genes: manC [YPO3099]

20. Phosphomannomutase, EC 5.4.2.8
   D-Mannose 1-phosphate <-> D-Mannose 6-phosphate  (cytosol)
   Genes: manB [YPO3097]

21. UDP-N-acetylglucosamine 2-epimerase, EC 5.1.3.14
   UDP-N-acetyl-D-glucosamine <-> UDP-N-acetyl-D-mannosamine  (cytosol)
   Genes: nfrC [YPO3864]

22. UDP-N-acetyl-D-mannosamine oxidoreductase, EC 1.1.1.336
   H2O + 2 NAD+ + UDP-N-acetyl-D-mannosamine -> 3 H+ + 2 NADH + UDP-N-acetyl-D-mannosaminouronate  (cytosol)
   Genes: wecC [YPO3863]

23. UDP-N-acetylglucosamine 1-carboxyvinyltransferase, EC 2.5.1.7
   Phosphoenolpyruvate + UDP-N-acetyl-D-glucosamine -> Phosphate + UDP-N-acetyl-3-O-(1-carboxyvinyl)-D-glucosamine  (cytosol)
   Genes: murA [YPO3569]

24. UDP-N-acetylenolpyruvoylglucosamine reductase, EC 1.3.1.98
   H+ + NADPH + UDP-N-acetyl-3-O-(1-carboxyvinyl)-D-glucosamine -> NADP+ + UDP-N-acetylmuramate  (cytosol)
   Genes: murB [YPO3760]

Subsystem: Amino sugar and nucleotide sugar metabolism